Cardiolipin Biosynthesis CL(12:0/a-13:0/21:0/21:0) (SMP0266194)

Organism: Mus musculus
Category: Metabolite Pathway / Metabolic

Description:
Cardiolipin (CL) is an important component of the inner mitochondrial membrane where it constitutes about 20% of the total lipid composition. It is essential for the optimal function of numerous enzymes that are involved in mitochondrial energy metabolism (Wikipedia). Cardiolipin biosynthesis occurs mainly in the mitochondria, but there also exists an alternative synthesis route for CDP-diacylglycerol that takes place in the endoplasmic reticulum. This second route may supplement this pathway. All membrane-localized enzymes are coloured dark green in the image. First, dihydroxyacetone phosphate (or glycerone phosphate) from glycolysis is used by the cytosolic enzyme glycerol-3-phosphate dehydrogenase [NAD(+)] to synthesize sn-glycerol 3-phosphate. Second, the mitochondrial outer membrane enzyme glycerol-3-phosphate acyltransferase esterifies an acyl-group to the sn-1 position of sn-glycerol 3-phosphate to form 1-acyl-sn-glycerol 3-phosphate (lysophosphatidic acid or LPA). Third, the enzyme 1-acyl-sn-glycerol-3-phosphate acyltransferase converts LPA into phosphatidic acid (PA or 1,2-diacyl-sn-glycerol 3-phosphate) by esterifying an acyl-group to the sn-2 position of the glycerol backbone. PA is then transferred to the inner mitochondrial membrane to continue cardiolipin synthesis. Fourth, magnesium-dependent phosphatidate cytidylyltransferase catalyzes the conversion of PA into CDP-diacylglycerol. Fifth, CDP-diacylglycerol--glycerol-3-phosphate 3-phosphatidyltransferase synthesizes phosphatidylglycerophosphate (PGP). Sixth, phosphatidylglycerophosphatase and protein-tyrosine phosphatase dephosphorylates PGP to form phosphatidylglycerol (PG). Last, cardiolipin synthase catalyzes the synthesis of cardiolipin by transferring a phosphatidyl group from a second CDP-diacylglycerol to PG. It requires a divalent metal cation cofactor.

Proteins:
Glycerol-3-phosphate dehydrogenase [NAD(+)], cytoplasmic (Gpd1, P13707); Glycerol-3-phosphate dehydrogenase [NAD(+)], cytoplasmic (Gpd1, Q5DTS5); 1-Acyl-sn-glycerol-3-phosphate acyltransferase epsilon (Agpat5, Q9D1E8); 1-acyl-sn-glycerol-3-phosphate acyltransferase epsilon (Agpat5, Q8CGN6); Phosphatidate cytidylyltransferase 2 (Cds2, Q99L43); Phosphatidate cytidylyltransferase 2 (Cds2, Q6NSU1); CDP-diacylglycerol--glycerol-3-phosphate 3-phosphatidyltransferase, mitochondrial (Pgs1, Q8BHF7); CDP-diacylglycerol--glycerol-3-phosphate 3-phosphatidyltransferase, mitochondrial (Pgs1, Q8R4R7); Phosphatidylglycerophosphatase and protein-tyrosine phosphatase 1 (Ptpmt1, Q66GT5); Phosphatidylglycerophosphatase and protein-tyrosine phosphatase 1 (Ptpmt1, Q9D622); Glycerol-3-phosphate acyltransferase

Genes in the diagram:
Gpam

Metabolites:
Anteisotridecanoyl-CoA; Coenzyme A; Cytidine monophosphate; Cytidine triphosphate; Dihydroxyacetone phosphate; Glycerol 3-phosphate; Hydrogen Ion; Lauroyl-CoA; LysoPA(12:0/0:0); NAD; NADH; PG(16:0/16:0); Phosphate; Pyrophosphate; Water

Reactions among these elements:
1. Dihydroxyacetone phosphate + NADH => Glycerol 3-phosphate + NAD; catalyst: Glycerol-3-phosphate dehydrogenase [NAD(+)], cytoplasmic (Gpd1)
2. Lauroyl-CoA + Glycerol 3-phosphate => Coenzyme A + LysoPA(12:0/0:0); catalyst: Glycerol-3-phosphate acyltransferase (Gpam), glycerol-3-phosphate acyltransferase

References:
PMID 3027100, PMID 3755721, PMID 3015943, PMID 1721057, PMID 16682971, PMID 16141072